# Cardiolipin Biosynthesis CL(i-14:0/a-17:0/i-14:0/i-13:0) (SMP0061579, PW062531)

Organism: Homo sapiens
Category: Disease

## Summary
Cardiolipin (CL) is an important component of the inner mitochondrial membrane where it constitutes about 20% of the total lipid composition. It is essential for the optimal function of numerous enzymes that are involved in mitochondrial energy metabolism. (Wikipedia) Cardiolipin biosynthesis occurs mainly in the mitochondria, but there also exists an alternative synthesis route for CDP-diacylglycerol that takes place in the endoplasmic reticulum. This second route may supplement this pathway. All membrane-localized enzymes are coloured dark green in the image. First, dihydroxyacetone phosphate (or glycerone phosphate) from glycolysis is used by the cytosolic enzyme glycerol-3-phosphate dehydrogenase [NAD(+)] to synthesize sn-glycerol 3-phosphate. Second, the mitochondrial outer membrane enzyme glycerol-3-phosphate acyltransferase esterifies an acyl-group to the sn-1 position of sn-glycerol 3-phosphate to form 1-acyl-sn-glycerol 3-phosphate (lysophosphatidic acid or LPA). Third, the enzyme 1-acyl-sn-glycerol-3-phosphate acyltransferase converts LPA into phosphatidic acid (PA or 1,2-diacyl-sn-glycerol 3-phosphate) by esterifying an acyl-group to the sn-2 position of the glycerol backbone. PA is then transferred to the inner mitochondrial membrane to continue cardiolipin synthesis. Fourth, magnesium-dependent phosphatidate cytidylyltransferase catalyzes the conversion of PA into CDP-diacylglycerol. Fifth, CDP-diacylglycerol--glycerol-3-phosphate 3-phosphatidyltransferase synthesizes phosphatidylglycerophosphate (PGP). Sixth, phosphatidylglycerophosphatase and protein-tyrosine phosphatase dephosphorylates PGP to form phosphatidylglycerol (PG). Last, cardiolipin synthase catalyzes the synthesis of cardiolipin by transferring a phosphatidyl group from a second CDP-diacylglycerol to PG. It requires a divalent metal cation cofactor. Newly synthesized cardiolipins undergo remodeling, a process carried out by the enzyme tafazzin. A mutated tafazzin gene disrupts this post-synthetic remodeling and causes Barth syndrome (BTHS), an X-linked human disease (PMID: 16973164). BTHS patients seem to lack acyl specificity and consequently, many potential cardiolipin species can exist (PMID: 16226238).

## Proteins
Phosphatidate cytidylyltransferase 2 (CDS2, O95674); Cardiolipin synthase (CRLS1, Q9UJA2); CDP-diacylglycerol--glycerol-3-phosphate 3-phosphatidyltransferase, mitochondrial (PGS1, Q32NB8); Glycerol-3-phosphate acyltransferase 1, mitochondrial (GPAM, Q9HCL2); Glycerol-3-phosphate dehydrogenase [NAD(+)], cytoplasmic (GPD1, P21695); Phosphatidylglycerophosphatase and protein-tyrosine phosphatase 1 (PTPMT1, Q8WUK0); 1-acyl-sn-glycerol-3-phosphate acyltransferase epsilon (AGPAT5, Q9NUQ2)

## Metabolites
Anteisoheptadecanoyl-CoA; CDP-DG(i-14:0/a-17:0); CDP-DG(i-14:0/i-13:0); CL(i-14:0/a-17:0/i-14:0/i-13:0); Coenzyme A; Cytidine monophosphate; Cytidine triphosphate; Dihydroxyacetone phosphate; Glycerol 3-phosphate; Hydrogen Ion; Isotetradecanoyl-CoA; LPA(i-14:0/0:0); NAD; NADH; PA(i-14:0/a-17:0); PG(i-14:0/a-17:0); PGP(i-14:0/a-17:0); Phosphate; Pyrophosphate; Water

## Steps
1. NADH + Dihydroxyacetone phosphate + Hydrogen Ion => NAD + Glycerol 3-phosphate; catalysed by Glycerol-3-phosphate dehydrogenase [NAD(+)], cytoplasmic (GPD1)
2. Isotetradecanoyl-CoA + Glycerol 3-phosphate => Coenzyme A + LPA(i-14:0/0:0); catalysed by Glycerol-3-phosphate acyltransferase 1, mitochondrial (GPAM)
3. LPA(i-14:0/0:0) + Anteisoheptadecanoyl-CoA => Coenzyme A + PA(i-14:0/a-17:0); catalysed by 1-acyl-sn-glycerol-3-phosphate acyltransferase epsilon (AGPAT5)
4. PA(i-14:0/a-17:0) + Cytidine triphosphate => CDP-DG(i-14:0/a-17:0) + Pyrophosphate; catalysed by Phosphatidate cytidylyltransferase 2 (CDS2); EC 2.7.7.41
5. CDP-DG(i-14:0/a-17:0) + Glycerol 3-phosphate => Cytidine monophosphate + PGP(i-14:0/a-17:0); catalysed by CDP-diacylglycerol--glycerol-3-phosphate 3-phosphatidyltransferase, mitochondrial (PGS1); EC 2.7.8.5
6. Water + PGP(i-14:0/a-17:0) => PG(i-14:0/a-17:0) + Phosphate; catalysed by Phosphatidylglycerophosphatase and protein-tyrosine phosphatase 1 (PTPMT1)
7. PG(i-14:0/a-17:0) + CDP-DG(i-14:0/i-13:0) => Cytidine monophosphate + CL(i-14:0/a-17:0/i-14:0/i-13:0); catalysed by Cardiolipin synthase (CRLS1)

## Linked pathways
Glycolysis via Dihydroxyacetone phosphate

## References
PMID 16678169, PMID 21173190, PMID 22409430, PMID 18238778, PMID 16460752, PMID 24549054, PMID 7772607, PMID 14702039, PMID 17974005